Nicotinate and nicotinamide metabolism in Lactiplantibacillus plantarum
Subsystem of Lactobacillus plantarum strain Nizo2262 (Tjmoutinho/Lactobacillus), a genome-scale metabolic model of Lactiplantibacillus plantarum. It holds 8 reactions and 9 genes.
The model file names no subsystems; reactions are grouped by the subsystem or pathway that their identifiers have in BiGG, VMH, KEGG or MetaCyc, so a group may be only a fragment of its pathway.

- H2O + Nicotinamide → NH3 + Niacin in the cytosol. Nicotinamide amidohydrolase (EC 3.5.1.19, 3.5.1.4), encoded by 1590_._236_._peg_._1771.
- PPi + Nicotinate ribonucleotide ⇌ PRPP + Niacin in the cytosol. Nicotinate D-ribonucleotide:diphosphate phosphoribosyltransferase (EC 2.4.2.11), encoded by 1590_._236_._peg_._1903 or 1590_._236_._peg_._541.
- H+ + PRPP + Quinolinate → CO2 + PPi + Nicotinate ribonucleotide in the cytosol. Nicotinate-nucleotide:pyrophosphate phosphoribosyltransferase (carboxylating) (EC 2.4.2.19), encoded by 1590_._236_._peg_._2887.
- ATP + Nicotinate ribonucleotide ⇌ PPi + Deamido-NAD in the cytosol. ATP:nicotinamide-nucleotide adenylyltransferase (EC 2.7.7.1, 2.7.7.18), encoded by 1590_._236_._peg_._1436 or 1590_._236_._peg_._1436.
- ATP + NH3 + Deamido-NAD → NAD + PPi + AMP + 2 H+ in the cytosol. deamido-NAD+:ammonia ligase (AMP-forming) (EC 6.3.1.5, 6.3.5.1), encoded by 1590_._236_._peg_._542.
- ATP + N-Ribosylnicotinamide ⇌ ADP + H+ + Nicotinamide ribonucleotide in the cytosol. ATP:N-ribosylnicotinamide 5'-phosphotransferase (EC 2.7.1.22), encoded by 1590_._236_._peg_._1009 or 1590_._236_._peg_._2056.
- ATP + Nicotinamide ribonucleotide ⇌ NAD + PPi in the cytosol. ATP:nicotinamide-nucleotide adenylyltransferase (EC 2.7.7.1, 2.7.7.18), encoded by 1590_._236_._peg_._1436.
- ATP + NAD ⇌ NADP + ADP + H+ in the cytosol. ATP:NAD+ 2'-phosphotransferase (EC 2.7.1.23), encoded by 1590_._236_._peg_._635.